# Terpenoid backbone biosynthesis - Novosphingobium sp. Gsoil 351
KEGG pathway nog00900
Organism: Novosphingobium sp. Gsoil 351 (Prokaryotes > Bacteria > Alphaproteobacteria > Novosphingobium)
Derived from the reference map by orthology, which does not show that the pathway is active here.
Only part of this genome's gene assignments is listed here.
Class: Metabolism > Metabolism of terpenoids and polyketides

Terpenoids, also known as isoprenoids, are a large class of natural products consisting of isoprene (C5) units. There are two biosynthetic pathways, the mevalonate pathway and the non-mevalonate pathway or the MEP/DOXP pathway, for the terpenoid building blocks: isopentenyl diphosphate (IPP) and dimethylallyl diphosphate (DMAPP). The action of prenyltransferases then generates higher-order building blocks: geranyl diphosphate (GPP), farsenyl diphosphate (FPP), and geranylgeranyl diphosphate (GGPP), which are the precursors of monoterpenoids (C10), sesquiterpenoids (C15), and diterpenoids (C20), respectively. Condensation of these building blocks gives rise to the precursors of sterols (C30) and carotenoids (C40). The MEP/DOXP pathway is absent in higher animals and fungi, but in green plants the MEP/DOXP and mevalonate pathways co-exist in separate cellular compartments. The MEP/DOXP pathway, operating in the plastids, is responsible for the formation of essential oil monoterpenes and linalyl acetate, some sesquiterpenes, diterpenes, and carotenoids and phytol. The mevalonate pathway, operating in the cytosol, gives rise to triterpenes, sterols, and most sesquiterpenes.

## C5 isoprenoid biosynthesis, non-mevalonate pathway (module M00096, complete in this genome)
(1) D-Glyceraldehyde 3-phosphate + Pyruvate <=> 1-Deoxy-D-xylulose 5-phosphate. Pyruvate + D-Glyceraldehyde 3-phosphate <=> 1-Deoxy-D-xylulose 5-phosphate + CO2 (R05636, EC 2.2.1.7). Catalysed by 1-deoxy-D-xylulose-5-phosphate synthase: GKE62_08025.
(2) 1-Deoxy-D-xylulose 5-phosphate => 2-C-Methyl-D-erythritol 4-phosphate. 2-C-Methyl-D-erythritol 4-phosphate + NADP+ <=> 1-Deoxy-D-xylulose 5-phosphate + NADPH + H+ (R05688, EC 1.1.1.267). Catalysed by 1-deoxy-D-xylulose-5-phosphate reductoisomerase: GKE62_17215.
(3) 2-C-Methyl-D-erythritol 4-phosphate => 4-(Cytidine 5'-diphospho)-2-C-methyl-D-erythritol. 2-C-Methyl-D-erythritol 4-phosphate + CTP <=> 4-(Cytidine 5'-diphospho)-2-C-methyl-D-erythritol + Diphosphate (R05633, EC 2.7.7.60). Catalysed by 2-C-methyl-D-erythritol 4-phosphate cytidylyltransferase / 2-C-methyl-D-erythritol 2,4-cyclodiphosphate synthase: GKE62_01105.
(4) 4-(Cytidine 5'-diphospho)-2-C-methyl-D-erythritol => 2-Phospho-4-(cytidine 5'-diphospho)-2-C-methyl-D-erythritol. 4-(Cytidine 5'-diphospho)-2-C-methyl-D-erythritol + ATP <=> 2-Phospho-4-(cytidine 5'-diphospho)-2-C-methyl-D-erythritol + ADP (R05634, EC 2.7.1.148). Catalysed by 4-diphosphocytidyl-2-C-methyl-D-erythritol kinase: GKE62_03690.
(5) 2-Phospho-4-(cytidine 5'-diphospho)-2-C-methyl-D-erythritol => 2-C-Methyl-D-erythritol 2,4-cyclodiphosphate. 2-Phospho-4-(cytidine 5'-diphospho)-2-C-methyl-D-erythritol <=> 2-C-Methyl-D-erythritol 2,4-cyclodiphosphate + CMP (R05637, EC 4.6.1.12). Catalysed by 2-C-methyl-D-erythritol 4-phosphate cytidylyltransferase / 2-C-methyl-D-erythritol 2,4-cyclodiphosphate synthase: GKE62_01105.
(6) 2-C-Methyl-D-erythritol 2,4-cyclodiphosphate => 1-Hydroxy-2-methyl-2-butenyl 4-diphosphate. 2-C-Methyl-D-erythritol 2,4-cyclodiphosphate + 2 Reduced ferredoxin <=> 1-Hydroxy-2-methyl-2-butenyl 4-diphosphate + H2O + 2 Oxidized ferredoxin (R08689, EC 1.17.7.1). Catalysed by (E)-4-hydroxy-3-methylbut-2-enyl-diphosphate synthase: ispG (GKE62_13400). Alternatively: 1-Hydroxy-2-methyl-2-butenyl 4-diphosphate + H2O + Oxidized flavodoxin <=> 2-C-Methyl-D-erythritol 2,4-cyclodiphosphate + Reduced flavodoxin (R10859, EC 1.17.7.3). Catalysed by (E)-4-hydroxy-3-methylbut-2-enyl-diphosphate synthase: ispG.
(7) 1-Hydroxy-2-methyl-2-butenyl 4-diphosphate => Isopentenyl diphosphate. 1-Hydroxy-2-methyl-2-butenyl 4-diphosphate + 2 Reduced ferredoxin + 2 H+ <=> Isopentenyl diphosphate + 2 Oxidized ferredoxin + H2O (R05884, EC 1.17.7.4). Catalysed by 4-hydroxy-3-methylbut-2-en-1-yl diphosphate reductase: ispH (GKE62_12995).
(8) Isopentenyl diphosphate <=> Dimethylallyl diphosphate (R01123, EC 5.3.3.2). Catalysed by isopentenyl-diphosphate Delta-isomerase: GKE62_08395.

## C10-C20 isoprenoid biosynthesis, bacteria (module M00364, complete in this genome)
(1) Dimethylallyl diphosphate + Isopentenyl diphosphate => Geranyl diphosphate. Dimethylallyl diphosphate + Isopentenyl diphosphate <=> Diphosphate + Geranyl diphosphate (R01658, EC 2.5.1.1). Catalysed by farnesyl diphosphate synthase: GKE62_03865.
(2) Geranyl diphosphate + Isopentenyl diphosphate => trans,trans-Farnesyl diphosphate. Geranyl diphosphate + Isopentenyl diphosphate <=> Diphosphate + trans,trans-Farnesyl diphosphate (R02003, EC 2.5.1.10). Catalysed by farnesyl diphosphate synthase: GKE62_03865.
(3) trans,trans-Farnesyl diphosphate + Isopentenyl diphosphate => Geranylgeranyl diphosphate. Reaction R02061.

## Further reactions
Acetyl-CoA <=> Acetoacetyl-CoA. 2 Acetyl-CoA <=> CoA + Acetoacetyl-CoA (R00238, EC 2.3.1.9). Catalysed by acetyl-CoA C-acetyltransferase: GKE62_04670, GKE62_04730, GKE62_16820, GKE62_16850.
trans-Anhydromevalonate 5-phosphate => Isopentenyl phosphate. trans-Anhydromevalonate 5-phosphate <=> Isopentenyl phosphate + CO2 (R12895, EC 4.1.1.126). Catalysed by flavin prenyltransferase: GKE62_05185.
1-Hydroxy-2-methyl-2-butenyl 4-diphosphate => Dimethylallyl diphosphate. Dimethylallyl diphosphate + 2 Oxidized ferredoxin + H2O <=> 1-Hydroxy-2-methyl-2-butenyl 4-diphosphate + 2 Reduced ferredoxin + 2 H+ (R08210, EC 1.17.7.4). Catalysed by 4-hydroxy-3-methylbut-2-en-1-yl diphosphate reductase: ispH.
trans,trans-Farnesyl diphosphate => di-trans,poly-cis-Undecaprenyl diphosphate. trans,trans-Farnesyl diphosphate + 8 Isopentenyl diphosphate <=> di-trans,poly-cis-Undecaprenyl diphosphate + 8 Diphosphate (R06447, EC 2.5.1.31). Catalysed by undecaprenyl diphosphate synthase: uppS (GKE62_17205).
trans,trans-Farnesyl diphosphate => all-trans-Octaprenyl diphosphate. trans,trans-Farnesyl diphosphate + 5 Isopentenyl diphosphate <=> all-trans-Octaprenyl diphosphate + 5 Diphosphate (R09248, EC 2.5.1.90). Catalysed by octaprenyl-diphosphate synthase: GKE62_17110.
Geranylgeranyl diphosphate => Phytyl diphosphate. Geranylgeranyl diphosphate + 3 H+ + 3 NADPH <=> Phytyl diphosphate + 3 NADP+ (R02063, EC 1.3.1.83). Catalysed by geranylgeranyl diphosphate/geranylgeranyl-bacteriochlorophyllide a reductase: GKE62_08485.

## Modules complete in this genome
C10-C20 isoprenoid biosynthesis, bacteria (M00364)
C5 isoprenoid biosynthesis, non-mevalonate pathway (M00096)
